One subsystem of AGORA2 Cutibacterium acnes J139, a genome-scale metabolic model of Cutibacterium acnes J139, version 2.01: 11 reactions and 11 genes.

1. adenylsuccinate lyase, EC 4.3.2.2
   N6-(1,2-Dicarboxyethyl)-AMP ⇌ AMP + Fumarate  (cytosol)
   Genes: (WP_002514433.1 or HMPREF9206_RS02460) or (WP_002514433.1 or HMPREF9206_RS02460)

2. adenylosuccinate lyase, EC 4.3.2.2
   (S)-2-[5-Amino-1-(5-phospho-D-ribosyl)imidazole-4-carboxamido]succinate ⇌ 5-Amino-1-(5-Phospho-D-ribosyl)imidazole-4-carboxamide + Fumarate  (cytosol)
   Genes: (WP_002514433.1 or HMPREF9206_RS02460) or (HMPREF9206_RS02460 or WP_002514433.1)

3. Phosphoribosylaminoimidazolecarboxamide Formyltransferase, EC 2.1.2.3
   10-Formyltetrahydrofolate + 5-Amino-1-(5-Phospho-D-ribosyl)imidazole-4-carboxamide ⇌ 5-Formamido-1-(5-phospho-D-ribosyl)imidazole-4-carboxamide + 5,6,7,8-Tetrahydrofolate  (cytosol)
   Genes: 679194.3.1918_12.peg

4. IMP Cyclohydrolase, EC 2.1.2.3, 3.5.4.10
   Water + IMP ⇌ 5-Formamido-1-(5-phospho-D-ribosyl)imidazole-4-carboxamide  (cytosol)
   Genes: 679194.3.1918_12.peg

5. Glutamine Phosphoribosyldiphosphate Amidotransferase, EC 2.4.2.14
   L-glutamine + Water + 5-Phospho-alpha-D-ribose 1-diphosphate → L-glutamate + Diphosphate + 5-Phospho-beta-D-ribosylamine  (cytosol)
   Genes: 679194.3.2127.peg

6. phosphoribosylglycinamide synthetase, EC 6.3.4.13
   ATP + Glycine + 5-Phospho-beta-D-ribosylamine → ADP + N1-(5-Phospho-D-ribosyl)glycinamide + proton + hydrogenphosphate  (cytosol)
   Genes: 679194.3.1635.peg

7. phosphoribosylglycinamide formyltransferase, irreversible, EC 2.1.2.2
   10-Formyltetrahydrofolate + N1-(5-Phospho-D-ribosyl)glycinamide → N2-Formyl-N1-(5-phospho-D-ribosyl)glycinamide + proton + 5,6,7,8-Tetrahydrofolate  (cytosol)
   Genes: 679194.3.1919_3.peg

8. Phosphoribosylformylglycinamidine Synthase, EC 6.3.5.3
   ATP + N2-Formyl-N1-(5-phospho-D-ribosyl)glycinamide + L-glutamine + Water → ADP + 2-(Formamido)-N1-(5-phospho-D-ribosyl)acetamidine + L-glutamate + proton + hydrogenphosphate  (cytosol)
   Genes: 679194.3.1629_6.peg or 679194.3.2134_5.peg

9. phosphoribosylaminoimidazole synthase, EC 6.3.3.1
   ATP + 2-(Formamido)-N1-(5-phospho-D-ribosyl)acetamidine → ADP + 5-amino-1-(5-phospho-D-ribosyl)imidazole + 2 proton + hydrogenphosphate  (cytosol)
   Genes: 679194.3.2126_8.peg

10. Phosphoribosylaminoimidazole carboxylase, EC 4.1.1.21
   5-amino-1-(5-phospho-D-ribosyl)imidazole + ATP + Bicarbonate → 5-amino-1-(5-phospho-D-ribosyl)imidazole-4-carboxylate + ADP + proton + hydrogenphosphate  (cytosol)
   Genes: 679194.3.1872_9.peg

11. phosphoribosylaminoimidazolesuccinocarboxamide synthase, EC 6.3.2.6
   5-amino-1-(5-phospho-D-ribosyl)imidazole-4-carboxylate + L-aspartate + ATP → (S)-2-[5-Amino-1-(5-phospho-D-ribosyl)imidazole-4-carboxamido]succinate + ADP + proton + hydrogenphosphate  (cytosol)
   Genes: 679194.3.1630_10.peg

Subsystem: Purine synthesis